One subsystem of AGORA2 Klebsiella pneumoniae DMC0526, a genome-scale metabolic model of Klebsiella pneumoniae DMC0526, version 2.01: 37 reactions and 98 genes.
Reactions are grouped by the subsystem they have in other AGORA2 strains.

reaction | equation | compartment | EC | gene rule | PMID
6-phospho-beta-glucosidase | H2O + Salicin 6-phosphate -> 2-(Hydroxymethyl)phenol + D-Glucose 6-phosphate | cytoplasm | 3.2.1.86 | WP_002895865.1 or WP_004148093.1 or HK54_RS22615 or HK54_RS13550 or WP_002886908.1 or HK54_RS21370 or HK54_RS0126725 or WP_002913829.1 or HK54_RS17590 or WP_002916322.1 or WP_002912837.1 or WP_002914881.1 or WP_002914970.1 or HK54_RS24015 or HK54_RS20460 or WP_002901977.1 | -
alpha-D-Glucose 6-phosphate ketol-isomerase | D-Glucose 6-phosphate <-> beta-D-glucose 6-phosphate | cytoplasm | 5.3.1.9 | HK54_RS25100 or WP_002884631.1 | -
beta-D-Glucose 6-phosphate ketol-isomerase | beta-D-glucose 6-phosphate <-> D-Fructose 6-phosphate | cytoplasm | 5.3.1.9 | HK54_RS25100 or WP_002884631.1 | -
Phosphofructokinase | ATP + D-Fructose 6-phosphate -> ADP + D-Fructose 1,6-bisphosphate + H+ | cytoplasm | 2.7.1.11 | 1284796.3.1168_22.peg or 1284796.3.1199_22.peg or 1284796.3.3042_23.peg | -
Fructose-Bisphosphate Aldolase | D-Fructose 1,6-bisphosphate <-> Dihydroxyacetone phosphate + Glyceraldehyde 3-phosphate | cytoplasm | 4.1.2.13 | 1284796.3.2357_5.peg or 1284796.3.482_4.peg or 1284796.3.682_5.peg | -
Triose-Phosphate Isomerase | Dihydroxyacetone phosphate <-> Glyceraldehyde 3-phosphate | cytoplasm | 5.3.1.1 | 1284796.3.4356_45.peg | -
Glyceraldehyde-3-Phosphate Dehydrogenase | Glyceraldehyde 3-phosphate + NAD+ + phosphate <-> 3-Phospho-D-glyceroyl phosphate + H+ + NADH | cytoplasm | 1.2.1.12, 1.2.1.59 | - | -
Acylphosphatase | 3-Phospho-D-glyceroyl phosphate + H2O -> 3-Phospho-D-glycerate + H+ + phosphate | cytoplasm | 3.6.1.7 | HK54_RS19055 | -
Phosphoglycerate Kinase | 3-Phospho-D-glycerate + ATP <-> 3-Phospho-D-glyceroyl phosphate + ADP | cytoplasm | 2.7.2.3 | 1284796.3.683_30.peg | -
D-Glyceraldehyde-3-phosphate:NADP+ oxidoreductase(phosphorylating) | Glyceraldehyde 3-phosphate + NADP+ + phosphate <-> 3-Phospho-D-glyceroyl phosphate + H+ + NADPH | cytoplasm | 1.2.1.13, 1.2.1.59 | 1284796.3.4740_12.peg | -
Phosphoglycerate Mutase | D-Glycerate 2-phosphate <-> 3-Phospho-D-glycerate | cytoplasm | 5.4.2.1, 5.4.2.11, 5.4.2.12 | 1284796.3.12_33.peg or 1284796.3.2122_33.peg or 1284796.3.4306_34.peg or 1284796.3.4808_33.peg | -
Fructose-Bisphosphatase | D-Fructose 1,6-bisphosphate + H2O -> D-Fructose 6-phosphate + phosphate | cytoplasm | 3.1.3.11 | 1284796.3.4161_8.peg or 1284796.3.4352_10.peg | -
Glucose-6-Phosphate Isomerase | D-Glucose 6-phosphate <-> D-Fructose 6-phosphate | cytoplasm | 5.3.1.9 | 1284796.3.288_27.peg | -
Phosphoglucomutase | D-Glucose 1-phosphate <-> D-Glucose 6-phosphate | cytoplasm | 5.4.2.2, 5.4.2.5, 5.4.2.8 | HK54_RS06070 | -
Salicin 6 phosphate glucohydrolase | H2O + Salicin 6-phosphate -> 2-(Hydroxymethyl)phenol + beta-D-glucose 6-phosphate | cytoplasm | 3.2.1.86 | HK54_RS01845 or WP_002895865.1 or WP_004148093.1 or HK54_RS22615 or HK54_RS13550 or HK54_RS21370 or WP_002886908.1 or HK54_RS0126725 or WP_002913829.1 or HK54_RS17590 or WP_002912837.1 or WP_002916322.1 or WP_002914881.1 or WP_002914970.1 or HK54_RS24015 or WP_002901977.1 or HK54_RS20460 or WP_002912837.1 or WP_002916322.1 or WP_002914970.1 or WP_002914881.1 or WP_002901977.1 or HK54_RS20460 or HK54_RS24015 or HK54_RS22615 or WP_002895865.1 or WP_004148093.1 or HK54_RS21370 or WP_002886908.1 or HK54_RS13550 or WP_002913829.1 or HK54_RS0126725 or HK54_RS17590 | -
Arbutin 6-phosphate glucohydrolase | Arbutin 6-phosphate + H2O -> D-Glucose 6-phosphate + Hydroquinone | cytoplasm | 3.2.1.86 | HK54_RS13550 or HK54_RS21370 or WP_002886908.1 or WP_002895865.1 or WP_004148093.1 or HK54_RS22615 or HK54_RS17590 or HK54_RS0126725 or WP_002913829.1 or WP_002914881.1 or WP_002914970.1 or WP_002912837.1 or WP_002916322.1 or HK54_RS24015 or WP_002901977.1 or HK54_RS20460 | -
Arbutin 6-phosphate glucohydrolase | Arbutin 6-phosphate + H2O -> beta-D-glucose 6-phosphate + Hydroquinone | cytoplasm | 3.2.1.86 | HK54_RS01845 or HK54_RS13550 or WP_002886908.1 or HK54_RS21370 or WP_002895865.1 or WP_004148093.1 or HK54_RS22615 or HK54_RS17590 or HK54_RS0126725 or WP_002913829.1 or WP_002914881.1 or WP_002914970.1 or WP_002916322.1 or WP_002912837.1 or HK54_RS24015 or HK54_RS20460 or WP_002901977.1 or HK54_RS17590 or WP_002913829.1 or HK54_RS0126725 or WP_002886908.1 or HK54_RS21370 or HK54_RS13550 or HK54_RS22615 or WP_002895865.1 or WP_004148093.1 or HK54_RS20460 or WP_002901977.1 or HK54_RS24015 or WP_002914970.1 or WP_002914881.1 or WP_002916322.1 or WP_002912837.1 | -
alcohol dehydrogenase (ethanol) | Ethanol + NAD+ <-> Acetaldehyde + H+ + NADH | cytoplasm | 1.1.1.1, 1.1.1.71 | WP_002901258.1 or HK54_RS00065 or HK54_RS20125 or HK54_RS11665 or HK54_RS02455 or WP_002886990.1 or WP_002901714.1 or HK54_RS06975 or WP_004151585.1 or WP_002904422.1 or WP_020314595.1 or WP_004151427.1 or HK54_RS05210 or HK54_RS08605 or WP_004151164.1 or WP_002901714.1 or WP_002886990.1 or WP_004151585.1 or HK54_RS06975 or HK54_RS00065 or WP_002901258.1 or HK54_RS02455 or HK54_RS11665 or HK54_RS20125 or WP_004151427.1 or HK54_RS05210 or WP_020314595.1 or WP_004151164.1 or HK54_RS08605 or WP_002904422.1 | -
Aldehyde Dehydrogenase (Acetaldehyde, NAD) | Acetaldehyde + H2O + NAD+ -> Acetate + 2 H+ + NADH | cytoplasm | 1.2.1.3, 1.2.1.5 | WP_002901243.1 or WP_002915818.1 or HK54_RS23280 or HK54_RS02275 or WP_004151779.1 or WP_004151810.1 or WP_004151035.1 or WP_004150814.1 or WP_004152003.1 or HK54_RS12505 or WP_004151568.1 | -
Acetyl Coenzyme A Synthetase | Acetate + ATP + CoA -> Acetyl-CoA + AMP + Diphosphate | cytoplasm | 6.2.1.1 | WP_002885145.1 or HK54_RS25425 | -
pyruvate dehydrogenase (dihydrolipoamide) reversible | S-Acetyldihydrolipoamide + CoA <-> Acetyl-CoA + dihydrolipoamide | cytoplasm | 2.3.1.12 | HK54_RS16955 or HK54_RS19935 | -
pyruvate dehydrogenase (dihydrolipoamide dehydrogenase) | dihydrolipoamide + NAD+ -> H+ + lipoamide + NADH | cytoplasm | 1.8.1.4 | HK54_RS19930 or WP_004151782.1 | -
Thiamin diphosphate carboxylase | Acetaldehyde + Thiamine diphosphate <-> Hydroxy ethyl Thiamin diphosphate | cytoplasm | - | HK54_RS10970 or HK54_RS10970 | -
aldehyde dehydrogenase D glyceraldehyde NAD | D-Glyceraldehyde + H2O + NAD+ -> D-glycerate + 2 H+ + NADH | cytoplasm | - | WP_004150814.1 or WP_004152003.1 or HK54_RS12505 or WP_004151568.1 or WP_004151810.1 or WP_004151779.1 or WP_004151035.1 or HK54_RS02275 or WP_002901243.1 or WP_002915818.1 or HK54_RS23280 | -
6-phospho-beta-glucosidase | 6-Phospho-beta-D-glucosyl-(1,4)-D-glucose + H2O -> D-Glucose 6-phosphate + D-glucose | cytoplasm | 3.2.1.86 | HK54_RS17590 or HK54_RS0126725 or WP_002913829.1 or HK54_RS13550 or HK54_RS21370 or WP_002886908.1 or WP_002895865.1 or WP_004148093.1 or HK54_RS22615 or HK54_RS24015 or WP_002901977.1 or HK54_RS20460 or WP_002914881.1 or WP_002914970.1 or WP_002912837.1 or WP_002916322.1 or HK54_RS17590 or WP_002913829.1 or HK54_RS0126725 or WP_002886908.1 or HK54_RS21370 or HK54_RS13550 or HK54_RS22615 or WP_002895865.1 or WP_004148093.1 or HK54_RS20460 or WP_002901977.1 or HK54_RS24015 or WP_002914970.1 or WP_002914881.1 or WP_002916322.1 or WP_002912837.1 | -
aldose 1-epimerase (glucose), reversible | beta D-glucose <-> D-glucose | cytoplasm | 5.1.3.3 | WP_002914015.1 or HK54_RS03045 or HK54_RS03030 | -
Hexokinase (D-Glucose:ATP) | ATP + D-glucose -> ADP + D-Glucose 6-phosphate + H+ | cytoplasm | 2.7.1.1, 2.7.1.2 | HK54_RS20840 or WP_002913377.1 or HK54_RS10980 | -
Enolase | D-Glycerate 2-phosphate <-> H2O + Phosphoenolpyruvate | cytoplasm | 4.2.1.11 | 1284796.3.3457_3.peg | -
Pyruvate Kinase | ADP + H+ + Phosphoenolpyruvate -> ATP + Pyruvate | cytoplasm | 2.7.1.40 | 1284796.3.2988_36.peg or 1284796.3.5136_36.peg | -
L-Lactate Dehydrogenase | L-lactate + NAD+ <-> H+ + NADH + Pyruvate | cytoplasm | 1.1.1.27 | HK54_RS11945 or HK54_RS20145 or WP_002904491.1 or HK54_RS05590 or HK54_RS05590 or HK54_RS20145 or HK54_RS11945 or WP_002904491.1 | -
phosphoenolpyruvate synthase | ATP + H2O + Pyruvate -> AMP + 2 H+ + Phosphoenolpyruvate + phosphate | cytoplasm | 2.7.9.2 | HK54_RS11860 or WP_002909055.1 | -
fructose-1-phosphate kinase | ATP + D-Fructose 1-phosphate -> ADP + D-Fructose 1,6-bisphosphate + H+ | cytoplasm | 2.7.1.56 | (unknown gene and (HK54_RS23905 or WP_002917970.1 or WP_002912941.1)) or HK54_RS03040 or WP_002895144.1 | -
Glucose-1-phosphatase, irreversible | D-Glucose 1-phosphate + H2O -> D-glucose + phosphate | cytoplasm | - | HK54_RS18935 | -
glucose-1-phosphate adenylyltransferase | ATP + D-Glucose 1-phosphate + H+ -> ADP alpha-D-glucoside(2-) + Diphosphate | cytoplasm | 2.7.7.27 | (HK54_RS08255 or WP_002920566.1) and unknown gene | -
ATPD-glucose 6-phosphotransferase | ATP + beta D-glucose -> ADP + beta-D-glucose 6-phosphate + H+ | cytoplasm | 2.7.1.1 | HK54_RS20840 or HK54_RS10980 or WP_002913377.1 | -
3-Phospho-D-erythronate hydro-lyase | 3-Phospho-D-erythronate <-> H2O + Phosphoenol-4-deoxy-3-tetrulosonate | cytoplasm | - | HK54_RS11380 or WP_004151109.1 | -
Phosphofructokinase | ATP + D-Tagatose 6-phosphate -> ADP + H+ + D-Tagatose 1,6-biphosphate | cytoplasm | 2.7.1.11 | ((HK54_RS23905 or WP_002917970.1 or WP_002912941.1) and unknown gene) or HK54_RS20810 or HK54_RS20960 or WP_002910406.1 or WP_002895144.1 or HK54_RS03040 | -

Subsystem: Glycolysis/gluconeogenesis